Cardiolipin Biosynthesis CL(a-13:0/i-12:0/a-15:0/i-12:0)[rac] (SMP0430366)

Organism: Mus musculus
Category: Metabolite Pathway / Metabolic

Description
Cardiolipin (CL) is an important component of the inner mitochondrial membrane where it constitutes about 20% of the total lipid composition. It is essential for the optimal function of numerous enzymes that are involved in mitochondrial energy metabolism (Wikipedia). Cardiolipin biosynthesis occurs mainly in the mitochondria, but there also exists an alternative synthesis route for CDP-diacylglycerol that takes place in the endoplasmic reticulum. This second route may supplement this pathway. All membrane-localized enzymes are coloured dark green in the image. First, dihydroxyacetone phosphate (or glycerone phosphate) from glycolysis is used by the cytosolic enzyme glycerol-3-phosphate dehydrogenase [NAD(+)] to synthesize sn-glycerol 3-phosphate. Second, the mitochondrial outer membrane enzyme glycerol-3-phosphate acyltransferase esterifies an acyl-group to the sn-1 position of sn-glycerol 3-phosphate to form 1-acyl-sn-glycerol 3-phosphate (lysophosphatidic acid or LPA). Third, the enzyme 1-acyl-sn-glycerol-3-phosphate acyltransferase converts LPA into phosphatidic acid (PA or 1,2-diacyl-sn-glycerol 3-phosphate) by esterifying an acyl-group to the sn-2 position of the glycerol backbone. PA is then transferred to the inner mitochondrial membrane to continue cardiolipin synthesis. Fourth, magnesium-dependent phosphatidate cytidylyltransferase catalyzes the conversion of PA into CDP-diacylglycerol. Fifth, CDP-diacylglycerol--glycerol-3-phosphate 3-phosphatidyltransferase synthesizes phosphatidylglycerophosphate (PGP). Sixth, phosphatidylglycerophosphatase and protein-tyrosine phosphatase dephosphorylates PGP to form phosphatidylglycerol (PG). Last, cardiolipin synthase catalyzes the synthesis of cardiolipin by transferring a phosphatidyl group from a second CDP-diacylglycerol to PG. It requires a divalent metal cation cofactor.

References
PMID 3027100, PMID 3755721, PMID 3015943, PMID 1721057, PMID 16682971, PMID 16141072